One subsystem of ecModel_batch (SysBioChalmers/EnzymeConstrained_humanModels), a genome-scale metabolic model of Homo sapiens: 41 reactions and 25 genes.

1. HMR_7696
   dTTP + glucose-1-phosphate + H+ => dTDP-glucose + PPi  (cytosol)

2. (No1)
   dTDP-glucose [cytosol] + 5.6689e-05 prot_O95455 [extracellular] => 4,6-dideoxy-4-oxo-dTDP-D-glucose [cytosol] + H2O [cytosol]
   Genes: TGDS

3. HMR_8375, EC 3.2.1.14
   chitin-component + H2O => N-acetylglucosamine  (cytosol)
   Genes: MANSC1

4. (No1)
   ATP [cytosol] + N-acetylglucosamine [cytosol] + 0.00017514 prot_Q9UJ70 [extracellular] => ADP [cytosol] + H+ [cytosol] + N-acetylglucosamine-6-phosphate [cytosol]
   Genes: NAGK

5. (arm)
   H2O + N-acetylglucosamine-6-phosphate => pmet_HMR_4629  (cytosol)
   Genes: AMDHD2 or CEMP1

6. (No1)
   pmet_HMR_4629 [cytosol] + 1.0643e-07 prot_Q9Y303 [extracellular] => acetate [cytosol] + glucosamine-6-phosphate [cytosol]
   Genes: AMDHD2

7. (arm)
   glucosamine-6-phosphate + H2O => pmet_HMR_4299  (cytosol)
   Genes: GNPDA1 or GNPDA2

8. (No1)
   pmet_HMR_4299 [cytosol] + 1.0684e-06 prot_P46926 [extracellular] => fructose-6-phosphate [cytosol] + H+ [cytosol] + NH3 [cytosol]
   Genes: GNPDA1

9. (arm)
   fructose-6-phosphate + glutamine => pmet_HMR_4300  (cytosol)
   Genes: GFPT2 or GFPT1

10. (No1)
   pmet_HMR_4300 [cytosol] + 7.8247e-06 prot_O94808 [extracellular] => glucosamine-6-phosphate [cytosol] + glutamate [cytosol]
   Genes: GFPT2

11. (No1)
   acetyl-CoA [cytosol] + glucosamine-6-phosphate [cytosol] + 1.2569e-05 prot_Q96EK6 [extracellular] => CoA [cytosol] + H+ [cytosol] + N-acetylglucosamine-6-phosphate [cytosol]
   Genes: GNPNAT1

12. (No1)
   N-acetylglucosamine-6-phosphate [cytosol] + 9.4482e-05 prot_O95394 [extracellular] => N-acetylglucosamine-1-phosphate [cytosol]
   Genes: PGM3

13. (arm)
   H+ + N-acetylglucosamine-1-phosphate + UTP => pmet_HMR_4158  (cytosol)
   Genes: UAP1 or UAP1L1

14. (No1)
   pmet_HMR_4158 [cytosol] + 7.8691e-05 prot_Q16222 [extracellular] => PPi [cytosol] + UDP-N-acetylglucosamine [cytosol]
   Genes: UAP1

15. (No1)
   H2O [cytosol] + UDP-N-acetylglucosamine [cytosol] + 8.0128e-05 prot_Q9Y223 [extracellular] => H+ [cytosol] + N-acetyl-D-mannosamine [cytosol] + UDP [cytosol]
   Genes: GNE

16. (No1)
   ATP [cytosol] + N-acetyl-D-mannosamine [cytosol] + 8.0128e-05 prot_Q9Y223 [extracellular] => ADP [cytosol] + H+ [cytosol] + N-acetylmannosamine-6-phosphate [cytosol]
   Genes: GNE

17. (No1)
   H2O [cytosol] + N-acetylmannosamine-6-phosphate [cytosol] + PEP [cytosol] + 0.00021204 prot_Q9NR45 [extracellular] => N-acetylneuraminate-9-phosphate [cytosol] + Pi [cytosol]
   Genes: NANS

18. (No1)
   H2O [cytosol] + N-acetylneuraminate-9-phosphate [cytosol] + 2.8607e-07 prot_Q8TBE9 [extracellular] => N-acetylneuraminate [cytosol] + Pi [cytosol]
   Genes: NANP

19. (No1)
   CTP [cytosol] + N-acetylneuraminate [cytosol] + 7.1408e-05 prot_Q8NFW8 [extracellular] => CMP-N-acetylneuraminate [cytosol] + PPi [cytosol]
   Genes: CMAS

20. (reversible) (No1)
   UDP-N-acetylglucosamine [cytosol] + 4.4587e-09 prot_Q14376 [extracellular] => UDP-N-acetyl-D-galactosamine [cytosol]
   Genes: GALE

21. (No1)
   UDP-N-acetyl-D-galactosamine [cytosol] + 1.1205e-06 prot_Q14376 [extracellular] => UDP-N-acetylglucosamine [cytosol]
   Genes: GALE

22. (No2)
   pmet_HMR_4158 [cytosol] + 1.1201 prot_Q3KQV9 [extracellular] => PPi [cytosol] + UDP-N-acetylglucosamine [cytosol]
   Genes: UAP1L1

23. (No2)
   pmet_HMR_4300 [cytosol] + 7.8247e-06 prot_Q06210 [extracellular] => glucosamine-6-phosphate [cytosol] + glutamate [cytosol]
   Genes: GFPT1

24. (No2)
   pmet_HMR_4299 [cytosol] + 1.0684e-06 prot_Q8TDQ7 [extracellular] => fructose-6-phosphate [cytosol] + H+ [cytosol] + NH3 [cytosol]
   Genes: GNPDA2

25. (No2)
   pmet_HMR_4629 [cytosol] + 1.0643e-07 prot_Q6PRD7 [extracellular] => acetate [cytosol] + glucosamine-6-phosphate [cytosol]
   Genes: CEMP1

26. (arm)
   chitobiose + H2O => pmet_HMR_3988  (lysosome)
   Genes: HEXB or HEXD or HEXA

27. (No1)
   pmet_HMR_3988 [lysosome] + 2.0032e-07 prot_P07686 [extracellular] => 2 N-acetylglucosamine [lysosome]
   Genes: HEXB

28. (No2)
   pmet_HMR_3988 [lysosome] + 2.0032e-07 prot_Q8WVB3 [extracellular] => 2 N-acetylglucosamine [lysosome]
   Genes: HEXD

29. (No3)
   pmet_HMR_3988 [lysosome] + 2.0032e-07 prot_P06865 [extracellular] => 2 N-acetylglucosamine [lysosome]
   Genes: HEXA

30. (No1)
   H+ [endoplasmic reticulum] + UDP-glucuronate [endoplasmic reticulum] + 0.00016437 prot_Q8NBZ7 [extracellular] => CO2 [endoplasmic reticulum] + UDP-xylose [endoplasmic reticulum]
   Genes: UXS1

31. (arm)
   ATP + glucosamine => pmet_HMR_4494  (cytosol)
   Genes: HKDC1 or HK1 or HK2

32. (No1)
   4.4587e-06 prot_Q2TB90 [extracellular] + pmet_HMR_4494 [cytosol] => ADP [cytosol] + glucosamine-6-phosphate [cytosol] + H+ [cytosol]
   Genes: HKDC1

33. (No2)
   4.4587e-06 prot_P19367 [extracellular] + pmet_HMR_4494 [cytosol] => ADP [cytosol] + glucosamine-6-phosphate [cytosol] + H+ [cytosol]
   Genes: HK1

34. (No3)
   4.4587e-06 prot_P52789 [extracellular] + pmet_HMR_4494 [cytosol] => ADP [cytosol] + glucosamine-6-phosphate [cytosol] + H+ [cytosol]
   Genes: HK2

35. (No1)
   H2O [endoplasmic reticulum] + UDP-N-acetylglucosamine [endoplasmic reticulum] + 8.0128e-05 prot_Q9Y223 [extracellular] => H+ [endoplasmic reticulum] + N-acetyl-D-mannosamine [endoplasmic reticulum] + UDP [endoplasmic reticulum]
   Genes: GNE

36. (No1)
   H2O [cytosol] + mannose-6-phosphate [cytosol] + PEP [cytosol] + 0.00021204 prot_Q9NR45 [extracellular] => 3-deoxy-D-glycero-D-galacto-2-nonulosonic acid-9-phosphate [cytosol] + Pi [cytosol]
   Genes: NANS

37. (No1)
   H+ [Golgi apparatus] + UDP-glucuronate [Golgi apparatus] + 0.00016437 prot_Q8NBZ7 [extracellular] => CO2 [Golgi apparatus] + UDP-xylose [Golgi apparatus]
   Genes: UXS1

38. (No1)
   CMP-neuNGc [cytosol] + PPi [cytosol] + 7.1408e-05 prot_Q8NFW8 [extracellular] => CTP [cytosol] + neungc [cytosol]
   Genes: CMAS

39. (reversible) (No1)
   CTP [cytosol] + neungc [cytosol] + 7.1408e-05 prot_Q8NFW8 [extracellular] => CMP-neuNGc [cytosol] + PPi [cytosol]
   Genes: CMAS

40. (No1)
   CMP-N-acetylneuraminate [nucleus] + PPi [nucleus] + 7.1408e-05 prot_Q8NFW8 [extracellular] => CTP [nucleus] + N-acetylneuraminate [nucleus]
   Genes: CMAS

41. (reversible) (No1)
   CTP [nucleus] + N-acetylneuraminate [nucleus] + 7.1408e-05 prot_Q8NFW8 [extracellular] => CMP-N-acetylneuraminate [nucleus] + PPi [nucleus]
   Genes: CMAS

Genes: MANSC1, HEXB, HEXD, HEXA, UXS1, UAP1, UAP1L1, GALE, GNPDA1, GNPDA2, GFPT2, GFPT1, HKDC1, HK1, HK2, NAGK, GNE, NANS, NANP, CMAS, GNPNAT1, AMDHD2, CEMP1, PGM3, TGDS

Subsystem: Amino sugar and nucleotide sugar metabolism